Pathway: Exopolysaccharide biosynthesis - Sphingobium sp. JS3065
KEGG pathway spjs00543
Organism: Sphingobium sp. JS3065 (Prokaryotes > Bacteria > Alphaproteobacteria > Sphingobium)
The steps and any description are KEGG's general ones. This genome's genes are matched to them by orthology.
Only part of this genome's gene assignments is listed here.
Class: Metabolism > Glycan biosynthesis and metabolism

Extracellular polysaccharides or exopolysaccharides (EPS) are diverse macromolecules synthesized by microorganisms and secreted into the surrounding environment. Major parts of biofilms for bacterial communities are formed by exopolysaccharides, such as colonic acid, alginate, Psl polysaccharide, poly-N-acetyl-glucosamine and vibrio polysaccharide. Other examples of EPSs include amylovoran and stewartan in plant-pathogenic bacteria, as well as industrially used xanthan.

## Genes
NUH86_03505: serine acetyltransferase [K00640; EC 2.3.1.30]
NUH86_09545: serine acetyltransferase [K00640; EC 2.3.1.30]
